One subsystem of Escherichia_coli_str_K_12_substr_MG1655.mat&Lactobacillus_plantarum_JDM1.mat (Aruldoss-Immanuel/Community_model), a genome-scale metabolic model of Escherichia coli: 3 reactions and 4 genes.

1. Beta-galactosidase, mucin-type O-glycans, extracellular
   F1alpha + H2O → Core 6 + D-Galactose  (unknownCompartment3)
   Genes: 511145.12.peg.352_org1 or 511145.12.peg.1688_org1 or 511145.12.peg.3170_org1

2. Beta-galactosidase, mucin-type O-glycans, extracellular
   T antigen (core 1) + H2O → Tn antigen + D-Galactose  (unknownCompartment3)
   Genes: 511145.12.peg.352_org1 or 511145.12.peg.1688_org1 or 511145.12.peg.3170_org1

3. Beta-galactosidase, mucin-type O-glycans, extracellular
   Core 8 + H2O → Tn antigen + D-Galactose  (unknownCompartment3)
   Genes: 511145.12.peg.4250_org1

Subsystem: O-Glycan degradation